Treponema_pallidum_subsp._pallidum_str._Nichols_SEED_model (yw595/SEED): Fatty acid biosynthesis
Organism: Treponema pallidum subsp. pallidum str. Nichols
3 reactions and 1 gene.
The model file names no subsystems; reactions are grouped by the subsystem or pathway that their identifiers have in BiGG, VMH, KEGG or MetaCyc, so a group may be only a fragment of its pathway.

reaction | equation | compartment | EC | gene rule | PMID
(3R)-3-Hydroxytetradecanoyl-[acyl-carrier-protein]:NADP+ | NADP + HMA <=> NADPH + H+ + 3-oxotetradecanoyl-acp | cytosol | 1.1.1.100 | GAPFILLING | -
dodecanoyl-[acyl-carrier-protein]:malonyl-[acyl-carrier-protein] | H+ + Dodecanoyl-ACP + Malonyl-acyl-carrierprotein- => CO2 + 3-oxotetradecanoyl-acp + ACP | cytosol | 2.3.1.41 | GAPFILLING | -
malonyl-ACP:[acyl-carrier-protein] transferase | Malonyl-CoA + ACP <=> CoA + Malonyl-acyl-carrierprotein- | cytosol | 2.3.1.39 | GAPFILLING | -